Lipopolysaccharide biosynthesis in Sinorhizobium meliloti BL225C
Subsystem of Sinorhizobium_meliloti_BL225C_SEED_model (diCenzo-GC/S_meliloti_pSymA_swapping), a genome-scale metabolic model of Sinorhizobium meliloti BL225C. It holds 8 reactions and 8 genes.
The model file names no subsystems; reactions are grouped by the subsystem or pathway that their identifiers have in BiGG, VMH, KEGG or MetaCyc, so a group may be only a fragment of its pathway.

1. 3 Hydroxytetradecanoly acyl carrier protein UDP N acetyl, EC 2.3.1.129
   HMA + UDP-N-acetylglucosamine → ACP + UDP-3-O-(beta-hydroxymyristoyl)-N-acetylglucosamine  (cytosol_0)
   Genes: Annotated_BL225C.CDS.8277

2. UDP-3-O-acetylglucosamine deacetylase, EC 3.5.1.-
   H2O + UDP-3-O-(beta-hydroxymyristoyl)-N-acetylglucosamine ⇌ UDP-3-O-(beta-hydroxymyristoyl)-D-glucosamine + Acetate  (cytosol_0)
   Genes: Annotated_BL225C.CDS.9121

3. UDP-3-O-(3-hydroxymyristoyl)glucosamine acyltransferase, EC 2.3.1.-
   HMA + UDP-3-O-(beta-hydroxymyristoyl)-D-glucosamine → ACP + H+ + UDP-2,3-bis(3-hydroxytetradecanoyl)glucosamine  (cytosol_0)
   Genes: Annotated_BL225C.CDS.8275

4. UDP-2,3-bis(3-hydroxytetradecanoyl)-beta-D-glucosamine:2,3-bis-(3-, EC 2.4.1.182
   Lipid X + UDP-2,3-bis(3-hydroxytetradecanoyl)glucosamine ⇌ UDP + Lipid A disaccharide  (cytosol_0)
   Genes: Annotated_BL225C.CDS.8279

5. ATP:2,3,2',3'-tetrakis(3-hydroxytetradecanoyl)-D-glucosaminyl-beta-, EC 2.7.1.130
   ATP + Lipid A disaccharide ⇌ Lipid IV(A) + ADP  (cytosol_0)
   Genes: Annotated_BL225C.CDS.7569

6. 2-Dehydro-3-deoxy-D-octonate-8-phosphate, EC 2.5.1.55
   H2O + Phosphoenolpyruvate + D-Arabinose5-phosphate → H+ + Phosphate + 3-Deoxy-D-manno-octulosonate8-phosphate  (cytosol_0)
   Genes: Annotated_BL225C.CDS.8211

7. Endotoxin Synthesis (lauroyl transferase), EC 2.3.1.-
   Dodecanoyl-ACP + kdo2-lipid iva → ACP + Lauroyl-KDO2-lipid IV(A)  (cytosol_0)
   Genes: Annotated_BL225C.CDS.8882

8. CTP:3-deoxy-D-manno-octulosonate cytidylyltransferase, EC 2.7.7.38
   KDO + CTP → PPi + CMP-KDO  (cytosol_0)
   Genes: Annotated_BL225C.CDS.10464

Genes: Annotated_BL225C.CDS.8277, Annotated_BL225C.CDS.8211, Annotated_BL225C.CDS.8279, Annotated_BL225C.CDS.8882, Annotated_BL225C.CDS.10464, Annotated_BL225C.CDS.9121, Annotated_BL225C.CDS.7569, Annotated_BL225C.CDS.8275